L-tryptophan degradation IV (via indole-3-lactate) in an organism or community that the file does not name
Subsystem of R_gnavus (DriesClose/Validation-PaRMMoSaHN), a genome-scale metabolic model of an organism or community that the file does not name. It holds 9 reactions and 2 genes.

1. L-Tryptophan:2-oxoglutarate aminotransferase (rxn00483_c0), EC 2.6.1.1, 2.6.1.57, 2.6.1.27
   2-Oxoglutarate + L-Tryptophan ⇌ L-Glutamate + Indolepyruvate  (cytosol)
   Genes: BPNJPA_14310
   KEGG R00684; MetaNetX MNXR104947

2. 5-Hydroxy-L-tryptophan:2-oxoglutarate aminotransferase (rxn01947_c0), EC 2.6.1.1, 2.6.1.57, 2.6.1.27
   2-Oxoglutarate + 5-Hydroxy-L-tryptophan ⇌ L-Glutamate + 5-Hydroxyindolepyruvate  (cytosol)
   Genes: BPNJPA_14310
   MetaNetX MNXR107675

3. Indolelactate:NAD+ oxidoreductase (rxn01447_c0), EC 1.1.1.110, 1.1.1.222
   NAD + Indolelactate ⇌ H+ + NADH + Indolepyruvate  (cytosol)
   Genes: BPNJPA_10675
   KEGG R01971; MetaNetX MNXR107253

4. Phenyllactate:NAD+ oxidoreductase (rxn00997_c0), EC 1.1.1.110, 1.1.1.222
   NAD + PLCT ⇌ H+ + NADH + Phenylpyruvate  (cytosol)
   Genes: BPNJPA_10675
   MetaNetX MNXR106955

5. Phenyllactate:NADP+ oxidoreductase (rxn00998_c0), EC 1.1.1.110, 1.1.1.222
   NADP + PLCT ⇌ H+ + NADPH + Phenylpyruvate  (cytosol)
   Genes: BPNJPA_10675
   MetaNetX MNXR106956

6. 4-hydroxyphenyllactate:NAD+ oxidoreductase (rxn02392_c0), EC 1.1.1.110, 1.1.1.222
   NAD + HPL ⇌ H+ + NADH + p-hydroxyphenylpyruvate  (cytosol)
   Genes: BPNJPA_10675
   KEGG R03336; MetaNetX MNXR94842

7. (R)-3-(4-hydroxyphenyl)lactate:NAD+ 2-oxidoreductase (rxn02393_c0), EC 1.1.1.110, 1.1.1.222
   NAD + (R)-3-(4-Hydroxyphenyl)lactate ⇌ H+ + NADH + p-hydroxyphenylpyruvate  (cytosol)
   Genes: BPNJPA_10675
   KEGG R03337; MetaNetX MNXR108103

8. 4-Hydroxyphenyllactate:NADP+ oxidoreductase (rxn02394_c0), EC 1.1.1.110, 1.1.1.222
   NADP + HPL ⇌ H+ + NADPH + p-hydroxyphenylpyruvate  (cytosol)
   Genes: BPNJPA_10675
   KEGG R03338; MetaNetX MNXR108104

9. (R)-3-(4-hydroxyphenyl)lactate:NADP+ 2-oxidoreductase (rxn02395_c0), EC 1.1.1.110, 1.1.1.222
   NADP + (R)-3-(4-Hydroxyphenyl)lactate ⇌ H+ + NADPH + p-hydroxyphenylpyruvate  (cytosol)
   Genes: BPNJPA_10675
   KEGG R03339; MetaNetX MNXR108105

Genes: BPNJPA_14310, BPNJPA_10675